Fatty Acid Degradation in an organism or community that the file does not name
Subsystem of FNEF8-bin_29_2_model_KBase_model (celawson87/reverseEcology), a genome-scale metabolic model of an organism or community that the file does not name. It holds 6 reactions and 11 genes.
The model file names no subsystems; reactions are grouped by the subsystem or pathway that their identifiers have in BiGG, VMH, KEGG or MetaCyc, so a group may be only a fragment of its pathway.

- NAD + (S)-3-Hydroxybutyryl-CoA <=> NADH + H+ + Acetoacetyl-CoA in the cytosol_0. (S)-3-Hydroxybutanoyl-CoA:NAD+ oxidoreductase (EC 1.1.1.211, 1.1.1.35), encoded by ((FNEF8-bin_29_2.genome.CDS.4257)) or ((FNEF8-bin_29_2.genome.CDS.4257)).
- 2 Acetyl-CoA <=> CoA + Acetoacetyl-CoA in the cytosol_0. Acetyl-CoA:acetyl-CoA C-acetyltransferase (EC 2.3.1.9), encoded by ((FNEF8-bin_29_2.genome.CDS.4256 or FNEF8-bin_29_2.genome.CDS.3167)) or ((FNEF8-bin_29_2.genome.CDS.3167)).
- FAD + H+ + Glutaryl-CoA <=> CO2 + Crotonyl-CoA + FADH2 in the cytosol_0. Glutaryl-CoA:(acceptor) 2,3-oxidoreductase (decarboxylating) (EC 1.3.99.7), encoded by FNEF8-bin_29_2.genome.CDS.3768 or FNEF8-bin_29_2.genome.CDS.3081.
- (S)-3-Hydroxybutyryl-CoA <=> H2O + Crotonyl-CoA in the cytosol_0. (S)-3-Hydroxybutanoyl-CoA hydro-lyase (EC 4.2.1.-, 4.2.1.17, 4.2.1.55), encoded by FNEF8-bin_29_2.genome.CDS.4507 or FNEF8-bin_29_2.genome.CDS.4257 or FNEF8-bin_29_2.genome.CDS.4080.
- NAD + 1-Alcohol <=> NADH + H+ + RCHO in the cytosol_0. primary_alcohol:NAD+ oxidoreductase (EC 1.1.1.1, 1.1.1.71), encoded by FNEF8-bin_29_2.genome.CDS.4078 or FNEF8-bin_29_2.genome.CDS.4067 or FNEF8-bin_29_2.genome.CDS.3729 or FNEF8-bin_29_2.genome.CDS.4117.
- (S)-3-Hydroxybutyryl-CoA <=> (R)-3-Hydroxybutanoyl-CoA in the cytosol_0. (S)-3-Hydroxybutanoyl-CoA 3-epimerase (EC 5.1.2.3), encoded by ((FNEF8-bin_29_2.genome.CDS.4257)) or ((FNEF8-bin_29_2.genome.CDS.4257)).